One subsystem of SRR9220557.asm1 (Gibbons-Lab/2021_microbiome_course_data), a genome-scale metabolic model of an organism or community that the file does not name: 91 reactions and 43 genes.
The model file names no subsystems; reactions are grouped by the subsystem or pathway that their identifiers have in BiGG, VMH, KEGG or MetaCyc, so a group may be only a fragment of its pathway.

1. 3'-nucleotidase (UMP) (periplasm), EC 3.1.3.6
   3 UMP + H2O => Phosphate + Uridine  (periplasm)
   Genes: k141_10_21

2. 3'-nucleotidase (CMP) (periplasm), EC 3.1.3.6
   3 CMP + H2O => Cytidine + Phosphate  (periplasm)
   Genes: k141_10_21

3. 3'-nucleotidase (AMP) (periplasm), EC 3.1.3.6
   3 AMP + H2O => Adenosine + Phosphate  (periplasm)
   Genes: k141_10_21

4. 3'-nucleotidase (GMP) (periplasm), EC 3.1.3.6
   Guanosine 3 phosphate + H2O => Guanosine + Phosphate  (periplasm)
   Genes: k141_10_21

5. Adenylate kinase, EC 2.7.4.3
   AMP + ATP <=> 2 ADP  (cytosol)
   Genes: k141_14_530

6. Adentylate kinase (GTP), EC 2.7.4.10, 2.7.4.4
   AMP + GTP <=> ADP + GDP  (cytosol)
   Genes: k141_14_312 or k141_14_530

7. Adenylate cyclase, EC 4.6.1.1
   ATP => CAMP + Diphosphate  (cytosol)
   Genes: k141_14_495

8. 3',5'-cyclic-nucleotide phosphodiesterase, EC 3.1.4.17, 3.1.4.53
   CAMP + H2O => AMP + H+  (cytosol)
   Genes: k141_14_454

9. Adenosine kinase, EC 2.7.1.20, 2.7.1.74
   Adenosine + ATP => ADP + AMP + H+  (cytosol)
   Genes: k141_14_530

10. Ap4A synthetase, EC 2.7.7
   2 ATP + H+ => P1,P4-Bis(5'-adenosyl) tetraphosphate + Diphosphate  (cytosol)
   Genes: k141_14_488

11. Ap4A hydrolase, EC 3.6.1.41
   P1,P4-Bis(5'-adenosyl) tetraphosphate + H2O => 2 ADP + 2 H+  (cytosol)

12. ATP amine hydrolysis (spontaneous), EC 3.5.4.17, 3.5.4.18
   ATP + H2O + H+ => ITP + Ammonium  (cytosol)
   Genes: none (spontaneous)

13. Adentylate kinase (ITP)
   AMP + ITP <=> ADP + IDP  (cytosol)
   Genes: k141_14_530

14. Nucleoside triphosphate pyrophosphorylase (itp), EC 3.6.1.-, 3.6.1.8, 3.6.1.9
   H2O + ITP => H+ + IMP + Diphosphate  (cytosol)
   Genes: k141_13_60 or k141_14_651

15. CMP nucleosidase, EC 3.2.2.10
   CMP + H2O => Cytosine + Alpha-D-Ribose 5-phosphate  (cytosol)

16. Cytosine deaminase, EC 3.5.4.1
   Cytosine + H2O + H+ => Ammonium + Uracil  (cytosol)
   Genes: k141_14_275

17. Dihydrouracil dehydrogenase (NAD), EC 1.3.1.1
   5,6-dihydrouracil + NAD+ <=> H+ + NADH + Uracil  (cytosol)
   Genes: k141_14_836

18. Deoxyuridine phosphorylase, EC 2.4.2.1, 2.4.2.2, 2.4.2.3, 2.4.2.4
   Deoxyuridine + Phosphate <=> 2-Deoxy-D-ribose 1-phosphate + Uracil  (cytosol)

19. Purine-nucleoside phosphorylase (Deoxyguanosine), EC 2.4.2.1, 2.4.2.4
   Deoxyguanosine + Phosphate <=> 2-Deoxy-D-ribose 1-phosphate + Guanine  (cytosol)

20. Guanine deaminase, EC 3.5.4.3
   Guanine + H2O + H+ => Ammonium + Xanthine  (cytosol)
   Genes: k141_9_20

21. Purine-nucleoside phosphorylase (Xanthosine), EC 2.4.2.-, 2.4.2.1
   Phosphate + Xanthosine <=> Alpha-D-Ribose 1-phosphate + Xanthine  (cytosol)

22. Purine-nucleoside phosphorylase (Adenosine), EC 2.4.2.1
   Adenosine + Phosphate <=> Adenine + Alpha-D-Ribose 1-phosphate  (cytosol)
   Genes: k141_14_603

23. Adenine phosphoribosyltransferase, EC 2.4.2.7, 2.4.2.8
   Adenine + 5-Phospho-alpha-D-ribose 1-diphosphate => AMP + Diphosphate  (cytosol)
   Genes: k141_13_112 or k141_14_447

24. Purine-nucleoside phosphorylase (Inosine), EC 2.4.2.1, 2.4.2.15
   Inosine + Phosphate <=> Hypoxanthine + Alpha-D-Ribose 1-phosphate  (cytosol)

25. Hypoxanthine phosphoribosyltransferase (Hypoxanthine), EC 2.4.2.8
   Hypoxanthine + 5-Phospho-alpha-D-ribose 1-diphosphate => IMP + Diphosphate  (cytosol)
   Genes: k141_14_447

26. Xanthine phosphoribosyltransferase, EC 2.4.2.22, 2.4.2.8
   5-Phospho-alpha-D-ribose 1-diphosphate + Xanthine => Diphosphate + Xanthosine 5'-phosphate  (cytosol)
   Genes: k141_14_126 or k141_14_447

27. Guanine phosphoribosyltransferase, EC 2.4.2.22, 2.4.2.7, 2.4.2.8
   Guanine + 5-Phospho-alpha-D-ribose 1-diphosphate => GMP + Diphosphate  (cytosol)
   Genes: k141_13_112 or k141_14_447

28. Guanylate kinase (GMP:ATP), EC 2.7.4.8
   ATP + GMP <=> ADP + GDP  (cytosol)
   Genes: k141_14_312

29. Uracil phosphoribosyltransferase, EC 2.4.2.9
   5-Phospho-alpha-D-ribose 1-diphosphate + Uracil => Diphosphate + UMP  (cytosol)
   Genes: k141_14_759

30. 5'-nucleotidase (UMP), EC 3.1.3.5
   H2O + UMP => Phosphate + Uridine  (cytosol)
   Genes: k141_14_306

31. UMP kinase, EC 2.7.4.14, 2.7.4.22, 2.7.4.4
   ATP + UMP <=> ADP + UDP  (cytosol)
   Genes: k141_13_104 or k141_13_136 or (k141_13_104 and k141_13_136)

32. Cytidylate kinase (CMP), EC 2.7.4.14, 2.7.4.25
   ATP + CMP <=> ADP + CDP  (cytosol)
   Genes: k141_13_104

33. Nucleoside-diphosphate kinase (ATP:CDP), EC 2.7.4.6
   ATP + CDP <=> ADP + CTP  (cytosol)
   Genes: k141_14_530

34. Nucleoside-triphosphatase (CTP), EC 3.6.1.15, 3.6.1.5
   CTP + H2O => CDP + H+ + Phosphate  (cytosol)
   Genes: k141_14_650

35. Pyruvate kinase(4), EC 2.7.1.40
   CDP + H+ + Phosphoenolpyruvate => CTP + Pyruvate  (cytosol)
   Genes: k141_14_148

36. Nucleoside triphosphate pyrophosphorylase (ctp), EC 3.6.1.65, 3.6.1.8, 3.6.1.9
   CTP + H2O => CMP + H+ + Diphosphate  (cytosol)
   Genes: k141_13_60

37. Ribonucleoside triphosphate reductase  CTP, EC 1.17.4.2
   CTP + Reduced thioredoxin => DCTP + H2O + Oxidized thioredoxin  (cytosol)
   Genes: k141_12_17 or k141_8_17 or (k141_8_17 and k141_8_18)

38. DCTP deaminase, EC 3.5.4.13
   DCTP + H2O + H+ => DUTP + Ammonium  (cytosol)
   Genes: k141_9_23

39. DUTP diphosphatase, EC 3.6.1.-, 3.6.1.23, 3.6.1.9
   DUTP + H2O => DUMP + H+ + Diphosphate  (cytosol)
   Genes: k141_13_254 or k141_13_335 or k141_13_60 or k141_14_651

40. 5'-nucleotidase (dUMP), EC 3.1.3.5, 3.1.3.89
   DUMP + H2O => Deoxyuridine + Phosphate  (cytosol)
   Genes: k141_14_306

41. Thymidylate synthase, EC 2.1.1.45
   DUMP + 5,10-Methylenetetrahydrofolate => 7,8-Dihydrofolate + DTMP  (cytosol)
   Genes: k141_14_467

42. DTMP kinase, EC 2.7.4.12, 2.7.4.13, 2.7.4.9
   ATP + DTMP <=> ADP + DTDP  (cytosol)
   Genes: k141_14_708

43. Nucleoside-diphosphate kinase (ATP:dTDP), EC 2.7.4.6
   ATP + DTDP <=> ADP + DTTP  (cytosol)
   Genes: k141_14_530

44. Nucleoside triphosphate pyrophosphorylase (dttp), EC 3.6.1.19, 3.6.1.9
   DTTP + H2O => DTMP + H+ + Diphosphate  (cytosol)
   Genes: k141_13_335 or k141_13_60

45. 5'-nucleotidase (dTMP), EC 3.1.3.35, 3.1.3.5, 3.1.3.89
   DTMP + H2O => Phosphate + Thymidine  (cytosol)
   Genes: k141_14_306

46. Thymidine kinase (ATP:thymidine), EC 2.7.1.145, 2.7.1.21
   ATP + Thymidine => ADP + DTMP + H+  (cytosol)
   Genes: k141_14_708

47. Uridylate kinase (dUMP), EC 2.7.4.13, 2.7.4.4, 2.7.4.9
   ATP + DUMP <=> ADP + DUDP  (cytosol)
   Genes: k141_13_104 or k141_13_136 or k141_14_708

48. Nucleoside-diphosphate kinase (ATP:dUDP), EC 2.7.4.6
   ATP + DUDP <=> ADP + DUTP  (cytosol)
   Genes: k141_14_530

49. Nucleoside-diphosphate kinase (ATP:dCDP), EC 2.7.4.6
   ATP + DCDP <=> ADP + DCTP  (cytosol)
   Genes: k141_14_530

50. Nucleoside triphosphate pyrophosphorylase (dctp), EC 3.6.1.12, 3.6.1.65, 3.6.1.9
   DCTP + H2O => DCMP + H+ + Diphosphate  (cytosol)
   Genes: k141_13_335 or k141_13_60

51. Cytidylate kinase (dCMP), EC 2.7.4.13, 2.7.4.14, 2.7.4.25
   ATP + DCMP <=> ADP + DCDP  (cytosol)
   Genes: k141_13_104

52. Ribonucleoside-triphosphate reductase (CTP) (flavodoxin)
   CTP + Flavodoxin (reduced) - obsolete => DCTP + Flavodoxin (oxidized) - obsolete + H2O  (cytosol)
   Genes: k141_8_17 or (k141_8_17 and k141_8_18)

53. Ribonucleoside-diphosphate reductase (CDP), EC 1.17.4.1
   CDP + Reduced thioredoxin => DCDP + H2O + Oxidized thioredoxin  (cytosol)
   Genes: k141_12_17 or k141_14_82 or (k141_14_80 and k141_14_82)

54. Ribonucleoside-diphosphate reductase (CDP) (glutaredoxin)
   CDP + Glutaredoxin (reduced) => DCDP + Glutaredoxin (oxidized) + H2O  (cytosol)
   Genes: k141_14_80 and k141_14_82

55. Diguanylate cyclase
   2 GTP => Cyclic diguanosine monophosphate + 2 Diphosphate  (cytosol)
   Genes: k141_12_82 or k141_14_253 or k141_14_259 or k141_14_454 or k141_14_601

56. GTP diphosphohydrolase, EC 3.6.1.5
   GTP + 2 H2O => GMP + 2 H+ + 2 Phosphate  (cytosol)
   Genes: k141_13_253

57. GTP amine hydrolysis (spontaneous)
   GTP + H2O + H+ => Ammonium + XTP  (cytosol)
   Genes: none (spontaneous)

58. Nucleoside triphosphate pyrophosphorylase (xtp), EC 3.6.1.-, 3.6.1.66
   H2O + XTP => H+ + Diphosphate + Xanthosine 5'-phosphate  (cytosol)
   Genes: k141_13_60 or k141_14_651

59. Guanylate cyclase, EC 4.6.1.1, 4.6.1.2
   GTP => 3',5'-Cyclic GMP + Diphosphate  (cytosol)
   Genes: k141_12_82 or k141_14_259 or k141_14_454

60. 3',5'-cyclic-nucleotide phosphodiesterase, EC 3.1.4.17, 3.1.4.35
   3',5'-Cyclic GMP + H2O => GMP + H+  (cytosol)
   Genes: k141_12_82 or k141_14_454

61. Inosine hydrolase, EC 3.2.2.1, 3.2.2.2, 3.2.2.8
   H2O + Inosine => Hypoxanthine + D-Ribose  (cytosol)
   Genes: k141_12_163 or k141_14_334

62. Linear diguanylate phosphodiesterase
   5-Phosphoguanylyl(3->5)guanosine + H2O => 2 GMP + H+  (cytosol)
   Genes: k141_12_82

63. Nucleoside-diphosphate kinase (ATP:GDP), EC 2.7.4.6
   ATP + GDP <=> ADP + GTP  (cytosol)
   Genes: k141_14_530

64. Nucleoside-diphosphate kinase (ATP:UDP), EC 2.7.4.6
   ATP + UDP <=> ADP + UTP  (cytosol)
   Genes: k141_14_530

65. Nucleoside triphosphate pyrophosphorylase (utp), EC 3.6.1.8, 3.6.1.9
   H2O + UTP => H+ + Diphosphate + UMP  (cytosol)
   Genes: k141_13_60 or k141_14_651

66. Ribonucleoside triphosphate reductase  UTP, EC 1.17.4.2
   Reduced thioredoxin + UTP => DUTP + H2O + Oxidized thioredoxin  (cytosol)
   Genes: k141_12_17 or k141_8_17 or (k141_8_17 and k141_8_18)

67. Ribonucleoside-triphosphate reductase (UTP) (flavodoxin)
   Flavodoxin (reduced) - obsolete + UTP => DUTP + Flavodoxin (oxidized) - obsolete + H2O  (cytosol)
   Genes: k141_8_17 or (k141_8_17 and k141_8_18)

68. Nicotinate-nucleotide adenylyltransferase, EC 2.7.7.1, 2.7.7.18
   ATP + H+ + Nicotinate D-ribonucleotide <=> Deamino-NAD+ + Diphosphate  (cytosol)
   Genes: k141_13_144

69. 5'-nucleotidase (UMP), EC 3.1.3.5
   H2O + UMP => Phosphate + Uridine  (periplasm)
   Genes: k141_10_21

70. Nucleoside-triphosphatase (GTP), EC 3.6.1.15, 3.6.1.5, 3.6.5.1, 3.6.5.2, 3.6.5.3, 3.6.5.4, 3.6.5.5, 3.6.5.6
   GTP + H2O => GDP + H+ + Phosphate  (cytosol)
   Genes: k141_13_363 or k141_14_319 or k141_14_519 or (k141_14_318 and k141_14_319)

71. Nucleoside triphosphate pyrophosphorylase (gtp), EC 3.6.1.-, 3.6.1.8, 3.6.1.9
   GTP + H2O => GMP + H+ + Diphosphate  (cytosol)
   Genes: k141_13_60 or k141_14_651 or k141_14_82

72. Nucleoside triphosphate pyrophosphorylase (atp), EC 3.6.1.8, 3.6.1.9
   ATP + H2O => AMP + H+ + Diphosphate  (cytosol)
   Genes: k141_13_60

73. Pyruvate kinase(2), EC 2.7.1.40
   H+ + Phosphoenolpyruvate + UDP => Pyruvate + UTP  (cytosol)
   Genes: k141_14_148

74. Pyruvate kinase(3), EC 2.7.1.40
   GDP + H+ + Phosphoenolpyruvate => GTP + Pyruvate  (cytosol)
   Genes: k141_14_148

75. Ribonucleoside-diphosphate reductase (ADP), EC 1.17.4.1
   ADP + Reduced thioredoxin => DADP + H2O + Oxidized thioredoxin  (cytosol)
   Genes: k141_12_17 or k141_14_82 or (k141_14_80 and k141_14_82)

76. Deoxyadenylate kinase, EC 2.7.4.11, 2.7.4.13, 2.7.4.3
   ATP + DAMP <=> ADP + DADP  (cytosol)
   Genes: k141_14_530

77. Nucleoside-diphosphate kinase (ATP:dADP), EC 2.7.4.6
   ATP + DADP <=> ADP + DATP  (cytosol)
   Genes: k141_14_530

78. Nucleoside triphosphate pyrophosphorylase (datp), EC 3.6.1.19, 3.6.1.9
   DATP + H2O => DAMP + H+ + Diphosphate  (cytosol)
   Genes: k141_13_60

79. Ribonucleoside-diphosphate reductase (ADP) (glutaredoxin)
   ADP + Glutaredoxin (reduced) => DADP + Glutaredoxin (oxidized) + H2O  (cytosol)
   Genes: k141_14_80 and k141_14_82

80. Ribonucleoside-diphosphate reductase (GDP), EC 1.17.4.1
   GDP + Reduced thioredoxin => DGDP + H2O + Oxidized thioredoxin  (cytosol)
   Genes: k141_12_17 or k141_14_82 or (k141_14_80 and k141_14_82)

81. Deoxyguanylate kinase (dGMP:ATP), EC 2.7.4.12, 2.7.4.13, 2.7.4.8
   ATP + DGMP <=> ADP + DGDP  (cytosol)
   Genes: k141_14_312

82. Nucleoside-diphosphate kinase (ATP:dGDP), EC 2.7.4.6
   ATP + DGDP <=> ADP + DGTP  (cytosol)
   Genes: k141_14_530

83. Nucleoside triphosphate pyrophosphorylase (dgtp), EC 3.6.1.-, 3.6.1.19, 3.6.1.9
   DGTP + H2O => DGMP + H+ + Diphosphate  (cytosol)
   Genes: k141_13_60 or k141_14_651

84. Ribonucleoside-diphosphate reductase (GDP) (glutaredoxin)
   GDP + Glutaredoxin (reduced) => DGDP + Glutaredoxin (oxidized) + H2O  (cytosol)
   Genes: k141_14_80 and k141_14_82

85. Ribonucleoside-diphosphate reductase (UDP), EC 1.17.4.1
   Reduced thioredoxin + UDP => DUDP + H2O + Oxidized thioredoxin  (cytosol)
   Genes: k141_12_17 or k141_13_60 or k141_14_82 or (k141_14_80 and k141_14_82)

86. Ribonucleoside-diphosphate reductase (UDP) (glutaredoxin)
   Glutaredoxin (reduced) + UDP => DUDP + Glutaredoxin (oxidized) + H2O  (cytosol)
   Genes: k141_14_80 and k141_14_82

87. Ribonucleoside triphosphate reductase  ATP, EC 1.17.4.2
   ATP + Reduced thioredoxin => DATP + H2O + Oxidized thioredoxin  (cytosol)
   Genes: k141_12_17 or k141_8_17 or (k141_8_17 and k141_8_18)

88. Ribonucleoside-triphosphate reductase (ATP) (flavodoxin)
   ATP + Flavodoxin (reduced) - obsolete => DATP + Flavodoxin (oxidized) - obsolete + H2O  (cytosol)
   Genes: k141_8_17 or (k141_8_17 and k141_8_18)

89. Ribonucleoside triphosphate reductase  GTP, EC 1.17.4.2
   GTP + Reduced thioredoxin => DGTP + H2O + Oxidized thioredoxin  (cytosol)
   Genes: k141_12_17 or k141_8_17 or (k141_8_17 and k141_8_18)

90. Ribonucleoside-triphosphate reductase (GTP) (flavodoxin)
   Flavodoxin (reduced) - obsolete + GTP => DGTP + Flavodoxin (oxidized) - obsolete + H2O  (cytosol)
   Genes: k141_8_17 or (k141_8_17 and k141_8_18)

91. Xanthosine hydrolase, EC 3.2.2.1
   H2O + Xanthosine => D-Ribose + Xanthine  (cytosol)
   Genes: k141_14_334

Subsystem: Nucleotide Salvage Pathway